One subsystem of 1262895.0 (lanl/friendlyNets), a genome-scale metabolic model of Eubacterium sp. CAG:86: 15 reactions and 21 genes.
The model file names no subsystems; reactions are grouped by the subsystem or pathway that their identifiers have in BiGG, VMH, KEGG or MetaCyc, so a group may be only a fragment of its pathway.

1. acetyl-CoA:L-serine O-acetyltransferase, EC 2.3.1.30
   Acetyl-CoA + L-Serine -> CoA + O-Acetyl-L-serine  (cytosol)
   Genes: CCX84840.1

2. O3-acetyl-L-serine:hydrogen-sulfide 2-amino-2-carboxyethyltransferase, EC 2.5.1.47, 2.5.1.65
   H2S + O-Acetyl-L-serine -> Acetate + L-Cysteine  (cytosol)
   Genes: CCX83298.1 or CCX83343.1 or CCX84686.1

3. L-Cysteine:2-oxoglutarate aminotransferase, EC 2.6.1.1, 2.6.1.3
   2-Oxoglutarate + L-Cysteine <-> Mercaptopyruvate + L-Glutamate  (cytosol)
   Genes: CCX84023.1 or CCX84735.1 or CCX82007.1 or CCX84925.1 or CCX81142.1

4. O-Succinyl-L-homoserine succinate-lyase (adding cysteine), EC 2.5.1.48, 4.2.99.9
   L-Cysteine + O-Succinyl-L-homoserine <-> (2R)-2-azaniumyl-4-{[(2R)-2-azaniumyl-2-carboxylatoethyl]sulfanyl}butanoate + Succinate + H+  (cytosol)
   Genes: CCX81419.1 or CCX81363.1 or CCX83315.1

5. O-acetyl-L-homoserine acetate-lyase (L-homocysteine forming)
   O-Acetyl-L-homoserine + H2S2O3 + trdrd -> Acetate + H+ + Sulfite + Homocysteine + trdox  (cytosol)
   Genes: CCX81419.1 or CCX81363.1 or CCX83315.1

6. 5-Methyltetrahydropteroyltri-L-glutamate:L-homocysteine S-methyltransferase, EC 2.1.1.14
   Homocysteine + 5-Methyltetrahydropteroyltri-L-glutamate <-> L-Methionine + Tetrahydropteroyltri-L-glutamate  (cytosol)
   Genes: CCX81554.1

7. ATP:L-methionine S-adenosyltransferase, EC 2.5.1.6
   H2O + ATP + L-Methionine -> Phosphate + PPi + S-Adenosyl-L-methionine + H+  (cytosol)
   Genes: CCX81478.1

8. 5-Methyltetrahydrofolate:L-homocysteine S-methyltransferase, EC 2.1.1.13
   Homocysteine + 5-Methyltetrahydrofolate <-> L-Methionine + Tetrahydrofolate  (cytosol)
   Genes: CCX83097.1 or CCX83100.1

9. S-Adenosyl-L-homocysteine homocysteinylribohydrolase, EC 3.2.2.9
   H2O + S-Adenosyl-homocysteine <-> Adenine + S-Ribosylhomocysteine  (cytosol)
   Genes: CCX84042.1 or CCX84528.1

10. Methylthioadenosine methylthioribohydrolase, EC 3.2.2.16, 3.2.2.9
   5-Methylthioadenosine + H2O <-> Adenine + 5-Methylthio-D-ribose  (cytosol)
   Genes: (CCX84042.1 or CCX84528.1) and (CCX84042.1 or CCX84528.1)

11. O-acetyl-L-homoserine:hydrogen sulfide S-(3-amino-3-carboxypropyl)transferase, EC 2.5.1.49, 4.2.99.10
   H2S + O-Acetyl-L-homoserine -> Acetate + Homocysteine  (cytosol)
   Genes: CCX81419.1 or CCX81363.1 or CCX83315.1

12. S-Adenosylmethioninamine:putrescine 3-aminopropyltransferase, EC 2.5.1.16
   S-Adenosylmethioninamine + Putrescine -> H+ + 5-Methylthioadenosine + Spermidine  (cytosol)
   Genes: CCX84800.1 or CCX84801.1

13. Succinyl-CoA:L-homoserine O-succinyltransferase, EC 2.3.1.46
   Succinyl-CoA + L-Homoserine -> CoA + O-Succinyl-L-homoserine  (cytosol)
   Genes: CCX81979.1

14. O4-succinyl-L-homoserine:hydrogen sulfide S-(3-amino-3-carboxypropyl)transferase, EC 2.5.1.-, 2.5.1.48
   O-Succinyl-L-homoserine + H2S -> Succinate + Homocysteine  (cytosol)
   Genes: CCX81419.1 or CCX81363.1 or CCX83315.1

15. S-Adenosyl-L-homocysteine hydrolase, EC 3.3.1.1
   H2O + S-Adenosyl-homocysteine -> Homocysteine + Adenosine  (cytosol)

Subsystem: Cysteine and methionine metabolism